One subsystem of 218496.4 (emmamglass/reconstructor), a genome-scale metabolic model of Tropheryma whipplei TW08/27: 19 reactions and 24 genes.
The model file names no subsystems; reactions are grouped by the subsystem or pathway that their identifiers have in BiGG, VMH, KEGG or MetaCyc, so a group may be only a fragment of its pathway.
The model names genes by KEGG entries, such as twh:TWT_169. These are probably homologs, not this organism's own genes.

reaction | equation | compartment | EC | gene rule | PMID
L-Tyrosine:tRNA(Tyr) ligase (AMP-forming) | L-Tyrosine + tRNA(Tyr) + ATP ⇌ L-Tyrosyl-tRNA(Tyr) + PPi + AMP + H+ | cytosol | 6.1.1.1 | twh:TWT_169 | -
L-Tryptophan -tRNA(Trp) ligase (AMP-forming) | L-Tryptophan + tRNA(Trp) + ATP ⇌ L-Tryptophanyl-tRNA(Trp) + PPi + AMP + H+ | cytosol | 6.1.1.2 | tws:TW705 | -
Isoleucyl-tRNA synthetase | tRNA(Ile) + ATP + L-Isoleucine ⇌ L-Isoleucyl-tRNA(Ile) + PPi + AMP + H+ | cytosol | 6.1.1.5 | twh:TWT_477 | -
L-Valine:tRNAVal ligase (AMP-forming) | tRNA(Val) + ATP + L-Valine ⇌ L-Valyl-tRNA(Val) + PPi + AMP + H+ | cytosol | 6.1.1.9 | tws:TW286 | -
L-Phenylalanine:tRNA(Ala) ligase (AMP-forming) | L-Phenylalanine + tRNA(Phe) + ATP ⇌ L-Phenylalanyl-tRNA(Phe) + PPi + AMP + H+ | cytosol | 6.1.1.20 | tws:TW605 or tws:TW604 | -
Aspartyl-tRNA synthetase | L-Aspartate + tRNA(Asp) + ATP ⇌ L-Aspartyl-tRNA(Asp) + PPi + AMP + H+ | cytosol | 6.1.1.12, 6.1.1.23 | sna:Snas_2521 or lxx:Lxx01320 | -
Histidyl-tRNA synthetase | L-Histidine + tRNA(His) + ATP ⇌ L-Histidyl-tRNA(His) + PPi + AMP + H+ | cytosol | 6.1.1.21 | twh:TWT_785 | -
Glycine:tRNA(Gly) ligase (AMP-forming) | tRNA(Gly) + ATP + Glycine ⇌ Glycyl-tRNA(Gly) + PPi + AMP + H+ | cytosol | 6.1.1.14 | tws:TW262 | -
Alanine---Trna Ligase | tRNA(Ala) + ATP + L-Alanine ⇌ L-Alanyl-tRNA + PPi + AMP + H+ | cytosol | 6.1.1.7 | twh:TWT_376 | -
L-Leucine:tRNA(Leu) ligase (AMP-forming) | tRNA(Leu) + ATP + L-Leucine ⇌ L-Leucyl-tRNA + PPi + AMP + H+ | cytosol | 6.1.1.4 | tws:TW385 | -
L-Lysine:tRNALys ligase (AMP-forming) | L-Lysine + tRNA(Lys) + ATP ⇌ L-Lysyl-tRNA + PPi + AMP | cytosol | 6.1.1.6 | twh:TWT_062 | -
L-Cysteine:tRNA(Cys) ligase (AMP-forming) | tRNA(Cys) + ATP + L-Cysteine ⇌ L-Cysteinyl-tRNA(Cys) + PPi + AMP + H+ | cytosol | 6.1.1.16 | twh:TWT_347 or twh:TWT_316 | -
Arginyl-tRNA synthetase | L-Arginine + tRNA(Arg) + ATP ⇌ L-Arginyl-tRNA + PPi + AMP + H+ | cytosol | 6.1.1.19 | twh:TWT_351 | -
L-Threonine:tRNA(Thr) ligase (AMP-forming) | tRNA(Thr) + ATP + L-Threonine ⇌ L-Threonyl-tRNA(Thr) + PPi + AMP + 2 H+ | cytosol | 6.1.1.3 | tws:TW508 | -
L-Proline:tRNA(Pro) ligase (AMP-forming) | tRNA(Pro) + ATP + L-Proline ⇌ L-Prolyl-tRNA(Pro) + PPi + AMP + 2 H+ | cytosol | 6.1.1.15 | tws:TW588 | -
L-Methionine:tRNAMet ligase (AMP-forming) | tRNA(Met) + ATP + L-Methionine ⇌ PPi + AMP + H+ + L-Methionyl-tRNA | cytosol | 6.1.1.10 | tws:TW775 | -
L-Serine:tRNA(Ser) ligase (AMP-forming) | tRNA(Ser) + ATP + L-Serine ⇌ L-Seryl-tRNA(Ser) + PPi + AMP + 2 H+ | cytosol | 6.1.1.11 | tws:TW740 | -
Glu-Trna(Gln):L-Glutamine Amido-Ligase(Adp-Forming) | L-Glutamine + Glu-tRNA(Gln) + H2O + ATP ⇌ Gln-tRNA(Gln) + ADP + Phosphate + L-Glutamate + H+ | cytosol | 6.3.5.7 | twh:TWT_412 or tws:TW357 or tws:TW355 or sami:SAMIE_1014560 | -
Asp-tRNA(Asn):L-glutamine amido-ligase (ADP-forming) | Asn-tRNA(Asn) + ADP + Phosphate + L-Glutamate + 2 H+ ⇌ Asp-tRNA(Asn) + H2O + ATP + L-Glutamine | cytosol | 6.3.5.6 | twh:TWT_412 or tws:TW357 or tws:TW355 or sami:SAMIE_1014560 | -

Genes: twh:TWT_169, tws:TW705, twh:TWT_477, tws:TW286, twh:TWT_412, tws:TW357, tws:TW355, sami:SAMIE_1014560, tws:TW605, tws:TW604, sna:Snas_2521, lxx:Lxx01320, twh:TWT_785, tws:TW262, twh:TWT_376, tws:TW385, twh:TWT_062, twh:TWT_347, twh:TWT_316, twh:TWT_351, tws:TW508, tws:TW588, tws:TW775, tws:TW740

Subsystem: Aminoacyl-tRNA biosynthesis